A KEGG organism pathway
Organism: Yersinia pestis Angola (Prokaryotes > Bacteria > Enterobacteria > Yersinia)
Derived from the reference map by orthology, which does not show that the pathway is active here.

Reactions:
* O-1-Alk-1-enyl-2-acyl-sn-glycero-3-phosphoethanolamine => 1-(1-Alkenyl)-sn-glycero-3-phosphoethanolamine. O-1-Alk-1-enyl-2-acyl-sn-glycero-3-phosphoethanolamine + H2O <=> 1-(1-Alkenyl)-sn-glycero-3-phosphoethanolamine + Carboxylate (R07379, EC 3.1.1.4). Catalysed by phospholipase A1/A2: YpAngola_A0554.
* 1-Radyl-2-acyl-sn-glycero-3-phosphocholine => 1-Organyl-2-lyso-sn-glycero-3-phosphocholine. 1-Radyl-2-acyl-sn-glycero-3-phosphocholine + H2O <=> 1-Organyl-2-lyso-sn-glycero-3-phosphocholine + Carboxylate (R07387, EC 3.1.1.4). Catalysed by phospholipase A1/A2: YpAngola_A0554.

Name of this pathway: Ether lipid metabolism - Yersinia pestis Angola
KEGG pathway ypg00565
Class: Metabolism > Lipid metabolism
